DNA replication - Mycobacterium intracellulare subsp. chimaera
KEGG pathway mchi03030
Organism: Mycobacterium intracellulare subsp. chimaera (Prokaryotes > Bacteria > Actinomycetota > Mycobacterium)
Projected from a reference pathway through KEGG orthologs, so not all of it need apply to this organism.
Class: Genetic Information Processing > Replication and repair

Genes
* AN480_28290: hypothetical protein [K02342; EC 2.7.7.7]
* AN480_01755: DNA polymerase III subunit epsilon [K02342; EC 2.7.7.7]
* AN480_15970: DNA polymerase III subunit alpha [K02337; EC 2.7.7.7]
* AN480_01705: DNA polymerase III subunit gamma/tau [K02343; EC 2.7.7.7]
* AN480_02165: DNA polymerase III subunit delta' [K02341; EC 2.7.7.7]
* AN480_08975: DNA polymerase III subunit delta [K02340; EC 2.7.7.7]
* AN480_00010: DNA polymerase III subunit beta [K02338; EC 2.7.7.7]
* AN480_29105: hypothetical protein [K02338; EC 2.7.7.7]
* AN480_00395: replicative DNA helicase [K02314; EC 5.6.2.3]
* AN480_27190: replicative DNA helicase [K02314; EC 5.6.2.3]
* AN480_10355: DNA primase [K02316; EC 2.7.7.101]
* AN480_00380: single-stranded DNA-binding protein [K03111]
* AN480_08640: hypothetical protein [K03111]
* AN480_11370: bifunctional RNase H/acid phosphatase [K22316; EC 3.1.26.4, 3.1.3.73]
* AN480_24395: histidine phosphatase family protein [K22316; EC 3.1.26.4, 3.1.3.73]
* AN480_18990: ribonuclease HII [K03470; EC 3.1.26.4]
* AN480_15620: DNA polymerase I [K02335; EC 2.7.7.7]
* AN480_19490: DNA ligase (NAD(+)) LigA [K01972; EC 6.5.1.2]
